One subsystem of 2014_08_21_two_models (marichards/methanococcus), a genome-scale metabolic model of an organism or community that the file does not name: 15 reactions and 28 genes.
The model file names no subsystems; reactions are grouped by the subsystem or pathway that their identifiers have in BiGG, VMH, KEGG or MetaCyc, so a group may be only a fragment of its pathway.

- Sulfite + Phosphoenolpyruvate -> 2R-Phosphosulfolactate in the cytosol. (2R)-O-phospho-3-sulfolactate sulfo-lyase (EC 4.4.1.19), encoded by mmp0273.
- H2O + 2R-Phosphosulfolactate -> H + Phosphate + (2R)-3-sulfolactate in the cytosol. (R)-2-phospho-3-sulfolactate phosphohydrolase (EC 3.1.3.71), encoded by mmp0161.
- D-fructose-1_6-bisphosphate <-> Glycerone-phosphate + Glyceraldehyde3-phosphate in the cytosol. D-Fructose-1,6-bisphosphate D-glyceraldehyde-3-phosphate-lyase (EC 4.1.2.13), encoded by mmp0293.
- H2O + D-fructose-1_6-bisphosphate <-> H + Phosphate + D-fructose-6-phosphate in the cytosol. D-Fructose-1,6-bisphosphate 1-phosphohydrolase (EC 3.1.3.11), encoded by mmp0317.
- H2O + NAD + CH33NO -> NADH + O2 + CH33N in the cytosol. rxn03899 (EC 1.14.13.148, 1.14.13.8), no gene assigned.
- H + 3-sulfopyruvate -> CO2 + sulfoacetaldehyde in the cytosol. sulfopyruvate carboxy-lyase (EC 4.1.1.79), encoded by mmp0411 or mmp1689.
- 5-Methyl-H4MPT [cytosol] + CoM [cytosol] + 2 Na [cytosol] <-> Methyl_CoM [cytosol] + H4MPT [cytosol] + 2 Na [extracellular space]. 5-Methyl-5,6,7,8-tetrahydromethanopterin:2-mercaptoethanesulfonate (EC 2.1.1.86), encoded by mmp1565 or (mmp1564 or mmp1565) or mmp1567 or mmp1563 or mmp1562 or mmp1566 or mmp1560 or mmp1561.
- Methanofuran + 5-Formyl-H4MPT <-> H + H4MPT + Formylmethanofuran in the cytosol. Formylmethanofuran:5,6,7,8-tetrahydromethanopterin (EC 2.3.1.101), encoded by mmp1609.
- Methyl_CoM + HTP <-> CoM-S-S-CoB + EX_Methane in the cytosol. 2-(Methylthio)ethanesulfonate:N-(7-thioheptanoyl)-3-O- (EC 2.8.4.1), encoded by mmp1555 or mmp1559 or mmp1558.
- CoM-S-S-CoB + Dihydromethanophenazine -> CoM + Methanophenazine + HTP in the cytosol. Coenzyme B:coenzyme M:methanophenazine oxidoreductase (EC 1.8.98.1), no gene assigned.
- H2 + Coenzyme_F420 <-> Reduced_coenzyme_F420 in the cytosol. Hydrogen:(acceptor) oxidoreductase (EC 1.12.98.1), encoded by mmp0820 or mmp1385 or mmp0817 or mmp0818 or mmp1384 or mmp1382.
- Reduced_coenzyme_F420 + 5_10-Methylenetetrahydromethanopterin <-> 5-Methyl-H4MPT + Coenzyme_F420 in the cytosol. 5,10-Methylenetetrahydromethanopterin:coenzyme-F420 oxidoreductase (EC 1.5.98.2, 1.5.99.11), encoded by mmp0058.
- H + Coenzyme_F420 + 5_10-Methylenetetrahydromethanopterin <-> Reduced_coenzyme_F420 + 5_10-Methenyltetrahydromethanopterin in the cytosol. 5,10-Methylenetetrahydromethanopterin:coenzyme-F420 oxidoreductase (EC 1.12.98.2, 1.5.98.1, 1.5.99.9), encoded by mmp0372.
- H2O + 5_10-Methenyltetrahydromethanopterin <-> H + 5-Formyl-H4MPT in the cytosol. 5,10-Methenyltetrahydromethanopterin 10-hydrolase (decyclizing) (EC 3.5.4.27), encoded by mmp1191.
- H2 + 5_10-Methenyltetrahydromethanopterin <-> H + 5_10-Methylenetetrahydromethanopterin in the cytosol. Hydrogen:5,10-methenyltetrahydromethanopterin oxidoreductase (EC 1.12.98.2), encoded by mmp0127.

Genes: mmp0273, mmp0293, mmp1565, mmp1564, mmp1567, mmp1563, mmp1562, mmp1566, mmp1560, mmp1561, mmp0820, mmp1385, mmp0817, mmp0818, mmp1384, mmp1382, mmp0058, mmp1555, mmp1559, mmp1558, mmp0317, mmp1191, mmp0372, mmp1609, mmp0411, mmp1689, mmp0161, mmp0127

Subsystem: Methane metabolism